Finegoldia_0 (cgj-tang/MAMBO_MCMC_run): Terpenoid backbone biosynthesis
Organism: an organism or community that the file does not name
7 reactions and 5 genes.
The model file names no subsystems; reactions are grouped by the subsystem or pathway that their identifiers have in BiGG, VMH, KEGG or MetaCyc, so a group may be only a fragment of its pathway.

1. Isopentenyl-diphosphate delta3-delta2-isomerase, EC 5.3.3.2
   Isopentenyldiphosphate <-> DMAPP  (cytosol_0)
   Genes: kb|g.1997.peg.505

2. Dimethylallyl-diphosphate:isopentenyl-diphosphate, EC 2.5.1.1
   Isopentenyldiphosphate + DMAPP <-> PPi + Geranyldiphosphate  (cytosol_0)
   Genes: unknown gene and (kb|g.1997.peg.669) and unknown genes

3. Geranyl-diphosphate:isopentenyl-diphosphate geranyltrans-transferase, EC 2.5.1.10
   Isopentenyldiphosphate + Geranyldiphosphate <-> PPi + Farnesyldiphosphate  (cytosol_0)
   Genes: unknown gene and (kb|g.1997.peg.669) and unknown genes

4. Undecaprenyl diphosphate synthase, EC 2.5.1.31
   8 Isopentenyldiphosphate + Farnesyldiphosphate -> 8 PPi + Bactoprenyl diphosphate  (cytosol_0)
   Genes: unknown gene

5. CTP: 2-C-Methyl-D-erythritol 4-phosphate cytidylyltransferase, EC 2.7.7.60
   CTP + 2-C-methyl-D-erythritol4-phosphate <-> PPi + 4--cytidine5-diphospho-2-C-methyl-D-erythritol  (cytosol_0)
   Genes: kb|g.1997.peg.347

6. ATP: 4-(Cytidine 5'-diphospho)-2-C-methyl-D-erythritol, EC 2.7.1.148
   ATP + 4--cytidine5-diphospho-2-C-methyl-D-erythritol <-> ADP + 2-phospho-4--cytidine5-diphospho-2-C-methyl-D-erythritol  (cytosol_0)
   Genes: kb|g.1997.peg.1058

7. 2-Phospho-4-(cytidine 5'-diphospho)-2-C-methyl-D-erythritol, EC 4.6.1.12
   2-phospho-4--cytidine5-diphospho-2-C-methyl-D-erythritol <-> CMP + 2-C-methyl-D-erythritol2-4-cyclodiphosphate  (cytosol_0)
   Genes: kb|g.1997.peg.429